A KEGG organism pathway
Organism: Francisella tularensis subsp. holarctica PHIT-FT049 (Prokaryotes > Bacteria > other Gammaproteobacteria > Francisella)
The steps and any description are KEGG's general ones. This genome's genes are matched to them by orthology.

## Reaction sequence 1 (genes listed for only part of it)
1. 3-Phospho-D-glycerate => 3-Phosphonooxypyruvate. 3-Phospho-D-glycerate + NAD+ <=> 3-Phosphonooxypyruvate + NADH + H+ (R01513, EC 1.1.1.95). Catalysed by D-3-phosphoglycerate dehydrogenase / 2-oxoglutarate reductase: X557_03825.
2. 3-Phosphonooxypyruvate => O-Phospho-L-serine. O-Phospho-L-serine + 2-Oxoglutarate <=> 3-Phosphonooxypyruvate + L-Glutamate (R04173, EC 2.6.1.52). Catalysed by phosphoserine aminotransferase: X557_05295.
3. O-Phospho-L-serine => L-Serine. Reaction R00582. No gene is listed for this step.

## Further reactions
- Glycine => L-Serine. 5,10-Methylenetetrahydrofolate + Glycine + H2O <=> Tetrahydrofolate + L-Serine (R00945, EC 2.1.2.1). Catalysed by glycine hydroxymethyltransferase: glyA (X557_03770).
- 2-Phospho-D-glycerate <=> Phosphoenolpyruvate. 2-Phospho-D-glycerate <=> Phosphoenolpyruvate + H2O (R00658, EC 4.2.1.11). Catalysed by enolase 1/2/3: eno (X557_07865).
- Oxaloacetate => (S)-Malate. (S)-Malate + NAD+ <=> Oxaloacetate + NADH + H+ (R00342, EC 1.1.1.37). Catalysed by malate dehydrogenase: X557_05150.
- Acetate <=> Acetyl phosphate. ATP + Acetate <=> ADP + Acetyl phosphate (R00315, EC 2.7.2.1). Catalysed by acetate kinase: X557_00085.
- Acetyl phosphate <=> Acetyl-CoA. Acetyl-CoA + Orthophosphate <=> CoA + Acetyl phosphate (R00230, EC 2.3.1.8). Catalysed by phosphate acetyltransferase: X557_00090.
- (2R)-3-Sulfolactate => 3-Sulfopyruvate. (2R)-3-Sulfolactate + NAD+ <=> 3-Sulfopyruvate + NADH + H+ (R07136, EC 1.1.1.37). Catalysed by malate dehydrogenase: X557_05150.
- Glycerone phosphate <=> D-Fructose 1,6-bisphosphate. D-Fructose 1,6-bisphosphate <=> Glycerone phosphate + D-Glyceraldehyde 3-phosphate (R01068, EC 4.1.2.13). Catalysed by fructose-bisphosphate aldolase, class II: X557_05955.
- D-Fructose 1,6-bisphosphate => D-Fructose 6-phosphate. D-Fructose 1,6-bisphosphate + H2O <=> D-Fructose 6-phosphate + Orthophosphate (R00762, EC 3.1.3.11). Catalysed by fructose-1,6-bisphosphatase II: glpX (X557_08745).
- L-Serine => 5,10-Methylenetetrahydromethanopterin. L-Serine + 5,6,7,8-Tetrahydromethanopterin <=> 5,10-Methylenetetrahydromethanopterin + Glycine + H2O (R09099, EC 2.1.2.1). Catalysed by glycine hydroxymethyltransferase: glyA.
- 2-Phospho-D-glycerate <=> 3-Phospho-D-glycerate (R01518, EC 5.4.2.12). Catalysed by 2,3-bisphosphoglycerate-independent phosphoglycerate mutase: X557_07695.

## Compounds on the reference map, across all species
CO2; Pyruvate; Acetyl-CoA; Acetate; Oxaloacetate; Glycine; Glyoxylate; Formate; L-Serine; Formaldehyde; Phosphoenolpyruvate; L-Tyrosine; D-Fructose 6-phosphate; Tetrahydrofolate; Glycerone phosphate; D-Glyceraldehyde 3-phosphate; Methanol; 5,10-Methylenetetrahydrofolate; (S)-Malate; Hydroxypyruvate; Glycerone; 3-Phospho-D-glycerate; D-Ribulose 5-phosphate; Methylamine; Acetyl phosphate; D-Xylulose 5-phosphate; CO; D-Glycerate; 2-Oxoadipate; D-Fructose 1,6-bisphosphate; Tyramine; Dimethylamine; Trimethylamine; Sulfoacetaldehyde; 2-Phospho-D-glycerate; Methanofuran; Coenzyme F420; Formylmethanofuran; O-Phospho-L-serine; S-Formylglutathione; N-Methyl-L-glutamate; Reduced coenzyme F420; Trimethylamine N-oxide; 5,6,7,8-Tetrahydromethanopterin; 5-Formyl-5,6,7,8-tetrahydromethanopterin; Methane; 3-Phosphonooxypyruvate; Coenzyme M; 2-(Methylthio)ethanesulfonate; 5,10-Methenyltetrahydromethanopterin; L-Malyl-CoA; 5,10-Methylenetetrahydromethanopterin; 5-Methyl-5,6,7,8-tetrahydromethanopterin; Coenzyme B; 5-Amino-6-(1-D-ribitylamino)uracil; Coenzyme M 7-mercaptoheptanoylthreonine-phosphate heterodisulfide; 3-Sulfopyruvate; D-arabino-Hex-3-ulose 6-phosphate; (2R)-O-Phospho-3-sulfolactate; (2R)-3-Sulfolactate; S-(Hydroxymethyl)glutathione; (R)-(Homo)2-citrate; 2-Oxopimelate; 2-Oxosuberate; 7-Oxoheptanoic acid; 7-Mercaptoheptanoic acid; 7-Mercaptoheptanoylthreonine; (-)-threo-Iso(homo)2-citrate; (R)-(Homo)3-citrate; (-)-threo-Iso(homo)3-citrate; 5-Methyl-H4SPT; Tetrahydrosarcinapterin; Coenzyme F420-3; Coenzyme F420-1; Coenzyme F420-0; 7,8-Didemethyl-8-hydroxy-5-deazariboflavin; (2S)-Lactyl-2-diphospho-5'-guanosine; (2S)-2-Phospholactate; cis-(Homo)2-aconitate; cis-(Homo)3-aconitate; gamma-Glutamyltyramine; (5-Formylfuran-3-yl)methyl phosphate; [5-(Aminomethyl)furan-3-yl]methyl phosphate; [5-(Aminomethyl)furan-3-yl]methyl diphosphate; (4-{4-[2-(gamma-L-Glutamylamino)ethyl]phenoxymethyl}furan-2-yl)methanamine; 5-Amino-5-(4-hydroxybenzyl)-6-(D-ribitylimino)-5,6-dihydrouracil; Dehydro coenzyme F420-0; Enolpyruvoyl-2-diphospho-5'-guanosine

The pathway described above: Methane metabolism - Francisella tularensis subsp. holarctica PHIT-FT049
KEGG pathway fto00680
Class: Metabolism > Energy metabolism

Methane is metabolized principally by methanotrophs and methanogens in the global carbon cycle. Methanotrophs consume methane as the only source of carbon, while methanogens produce methane as a metabolic byproduct. Methylotrophs, which are microorganisms that can obtain energy for growth by oxidizing one-carbon compounds, such as methanol and methane, are situated between methanotrophs and methanogens. Methanogens can obtain energy for growth by converting a limited number of substrates to methane under anaerobic conditions. Three types of methanogenic pathways are known: CO2 to methane, methanol to methane, and acetate to methane. Methanogens use 2-mercaptoethanesulfonate (CoM; coenzyme M) as the terminal methyl carrier in methanogenesis and have four enzymes for CoM biosynthesis. Coenzyme B-Coenzyme M heterodisulfide reductase (Hdr), requiring for the final reaction steps of methanogenic pathway, is divided into two types: cytoplasmic HdrABC in most methanogens and membrane-bound HdrED in Methanosarcina species. In methanotrophs and methyltrophs methane is oxidized to form formaldehyde, which is at the diverging point for further oxidation to CO2 for energy source and assimilation for biosynthesis. There are three pathways that convert formaldehyde to C2 or C3 compounds: serine pathway, ribulose monophosphate pathway, and xylulose monophosphate pathway. The first two pathways are found in prokaryotes and the third is found in yeast. As a special case of methylotrophs, various amines can be used as carbon sources in trimethylamine metabolism.

## Related pathways
- Glycolysis / Gluconeogenesis; Pentose phosphate pathway; Glycine, serine and threonine metabolism; Lysine biosynthesis; Glyoxylate and dicarboxylate metabolism; Other carbon fixation pathways; Riboflavin metabolism; Folate biosynthesis; Nitrogen metabolism; Sulfur metabolism
